Pathway: 2-Oxocarboxylic acid metabolism - Bacillus sp. KICET-1
KEGG pathway baki01210
Organism: Bacillus sp. KICET-1
Derived from the reference map by orthology, which does not show that the pathway is active here.
Only part of this genome's gene assignments is listed here.
Class: Pathway map

[Reactions]
Pyruvate => (S)-2-Acetolactate. (S)-2-Acetolactate + CO2 <=> 2 Pyruvate (R00226, EC 2.2.1.6). Catalysed by acetolactate synthase I/III small subunit: ilvN (OVA33_11065).
2-Oxobutanoate => (S)-2-Aceto-2-hydroxybutanoate. Pyruvate + 2-Oxobutanoate <=> (S)-2-Aceto-2-hydroxybutanoate + CO2 (R08648, EC 2.2.1.6). Catalysed by acetolactate synthase I/III small subunit: ilvN.
N-Acetyl-L-glutamate => N-Acetyl-L-glutamate 5-phosphate. ATP + N-Acetyl-L-glutamate <=> ADP + N-Acetyl-L-glutamate 5-phosphate (R02649, EC 2.7.2.8). Catalysed by acetylglutamate kinase: argB (OVA33_19340).
N-Acetyl-L-glutamate 5-phosphate => N-Acetyl-L-glutamate 5-semialdehyde. N-Acetyl-L-glutamate 5-semialdehyde + Orthophosphate + NADP+ <=> N-Acetyl-L-glutamate 5-phosphate + NADPH + H+ (R03443, EC 1.2.1.38). Catalysed by N-acetyl-gamma-glutamyl-phosphate reductase: argC (OVA33_19350).
2-Oxoglutarate => Succinyl-CoA. 2-Oxoglutarate + CoA + NAD+ <=> Succinyl-CoA + CO2 + NADH + H+ (R08549, EC 1.2.1.105). Catalysed by 2-oxoglutarate dehydrogenase E1 component: sucA (OVA33_14545); dihydrolipoyl dehydrogenase: lpdA (OVA33_13005), lpdA (OVA33_17435).
2-Oxoadipate => Glutaryl-CoA. 2-Oxoadipate + CoA + NAD+ <=> Glutaryl-CoA + CO2 + NADH + H+ (R01933, EC 1.2.1.-). Catalysed by dihydrolipoyl dehydrogenase: lpdA.
Pyruvate => Acetyl-CoA. Pyruvate + CoA + NAD+ <=> Acetyl-CoA + CO2 + NADH + H+ (R00209, EC 1.2.1.104). Catalysed by pyruvate dehydrogenase E1 component subunit beta: pdhB (OVA33_17445); dihydrolipoyl dehydrogenase: lpdA.
3-Methyl-2-oxobutanoic acid => 2-Methylpropanoyl-CoA. 3-Methyl-2-oxobutanoic acid + CoA + NAD+ <=> 2-Methylpropanoyl-CoA + CO2 + NADH + H+ (R01210, EC 1.2.1.25). Catalysed by dihydrolipoyl dehydrogenase: lpdA.
(S)-3-Methyl-2-oxopentanoic acid => (S)-2-Methylbutanoyl-CoA. (S)-3-Methyl-2-oxopentanoic acid + CoA + NAD+ <=> (S)-2-Methylbutanoyl-CoA + CO2 + NADH + H+ (R03171, EC 1.2.1.25). Catalysed by dihydrolipoyl dehydrogenase: lpdA.
4-Methyl-2-oxopentanoate => 3-Methylbutanoyl-CoA. 4-Methyl-2-oxopentanoate + CoA + NAD+ <=> 3-Methylbutanoyl-CoA + CO2 + NADH + H+ (R01651, EC 1.2.1.25). Catalysed by dihydrolipoyl dehydrogenase: lpdA.

[Modules complete in this genome]
Citrate cycle, second carbon oxidation, 2-oxoglutarate => oxaloacetate (M00011)
